One subsystem of NT5004 (franciscozorrilla/melanie_screen_GEMs), a genome-scale metabolic model of an organism or community that the file does not name: 4 reactions and 4 genes.
The model file names no subsystems; reactions are grouped by the subsystem or pathway that their identifiers have in BiGG, VMH, KEGG or MetaCyc, so a group may be only a fragment of its pathway.

reaction | equation | compartment | EC | gene rule | PMID
Adenylate kinase (Inorganic triphosphate) | AMP + Inorganic triphosphate <-> ADP + Diphosphate | cytosol | 2.7.4.3 | NZ_CP040530_1_2292 | -
CMP deaminase | CMP + H+ + H2O -> Ammonium + UMP | cytosol | 3.5.4.12 | NZ_CP040530_1_2165 | -
CTP synthase  NH3 | ATP + Ammonium + UTP -> ADP + CTP + 2 H+ + Phosphate | cytosol | 6.3.4.2 | NZ_CP040530_1_3297 | -
5-Methylcytosine aminohydrolase | H+ + H2O + 5-Methylcytosine <-> Ammonium + Thymine | cytosol | 3.5.4.1 | NZ_CP040530_1_94 | -

Subsystem: Nucleotide Metabolism